ec042 (PaulineGHG/aucomana): Rubisco shunt
Organism: an organism or community that the file does not name
9 reactions and 15 genes.

1. enolase
   2-phospho-D-glycerate <=> H2O + phosphoenolpyruvate  (cytosol)
   Genes: (EC042_1728) or (EC042_2978)

2. pyruvate kinase II
   H+ + phosphoenolpyruvate + ADP => pyruvate + ATP  (cytosol)
   Genes: (EC042_1843) or (EC042_2021)

3. 2,3-bisphosphoglycerate-independent phosphoglycerate mutase
   2-phospho-D-glycerate <=> 3-phospho-D-glycerate  (cytosol)
   Genes: (EC042_0775) or (EC042_3922) or (EC042_4892)

4. transketolase 2
   D-sedoheptulose 7-phosphate + D-glyceraldehyde 3-phosphate <=> D-ribose 5-phosphate + D-xylulose 5-phosphate  (cytosol)
   Genes: (EC042_3144) or (EC042_2664)

5. ribose 5-phosphate isomerase A
   D-ribose 5-phosphate <=> D-ribulose 5-phosphate  (cytosol)
   Genes: (EC042_4457) or (EC042_3124)

6. probable phosphoribulokinase
   D-ribulose 5-phosphate + ATP <=> H+ + D-ribulose-1,5-bisphosphate + ADP  (cytosol)
   Genes: EC042_3617

7. ribulose-phosphate 3-epimerase
   D-ribulose 5-phosphate <=> D-xylulose 5-phosphate  (cytosol)
   Genes: EC042_3647

8. transketolase 2
   D-erythrose 4-phosphate + D-xylulose 5-phosphate <=> β-D-fructofuranose 6-phosphate + D-glyceraldehyde 3-phosphate  (cytosol)
   Genes: (EC042_2664) or (EC042_3144)

9. transaldolase A
   D-sedoheptulose 7-phosphate + D-glyceraldehyde 3-phosphate <=> β-D-fructofuranose 6-phosphate + D-erythrose 4-phosphate  (cytosol)
   Genes: (EC042_0009) or (EC042_2663)

Genes: EC042_3144, EC042_2664, EC042_1728, EC042_2978, EC042_0775, EC042_3922, EC042_4892, EC042_1843, EC042_2021, EC042_3617, EC042_4457, EC042_3124, EC042_3647, EC042_0009, EC042_2663